A KEGG organism pathway
Organism: Burkholderia pseudomallei BPC006 (Prokaryotes > Bacteria > Betaproteobacteria > Burkholderia)
The steps and any description are KEGG's general ones. This genome's genes are matched to them by orthology.
Only part of this genome's gene assignments is listed here.

## Interactions and regulation (reference wiring, genes placed by orthology)
  BPC006_II1237 [rhlI]/BPC006_II1574 [rhlI] is linked to BPC006_II1239 [solR] via N-Octanoyl-L-homoserine lactone.
  BPC006_II1239 [solR] induces expression of BPC006_II1237 [rhlI]/BPC006_II1574 [rhlI].
  BPC006_II1239 [solR] acts indirectly on BPC006_II2085 [zmpA] and BPC006_II0803 [zmpB].

## Genes
  BPC006_I1863: phosphoesterase family protein [K01114; EC 3.1.4.3]
  BPC006_I2843: non-hemolytic phospholipase C (precursor) [K01114; EC 3.1.4.3]
  BPC006_II0094: non-hemolytic phospholipase C [K01114; EC 3.1.4.3]
  BPC006_II1763: phosphoesterase family protein [K01114; EC 3.1.4.3]
  BPC006_I0904: AMP-binding protein [K01897; EC 6.2.1.3]
  BPC006_I1853: long-chain-fatty-acid--CoA ligase [K01897; EC 6.2.1.3]
  BPC006_I3616: acyl-CoA synthetase [K01897; EC 6.2.1.3]
  BPC006_II2745: AMP-binding domain-containing protein [K01897; EC 6.2.1.3]
  BPC006_I0053: ABC transporter, ATP-binding protein [K01995]
  BPC006_I4092: hydrophobic amino acid ABC transporter permease/ATP-binding protein [K01995]
  BPC006_I0981: hydrophobic amino acid ABC transporter ATP-binding protein [K01996]
  BPC006_II0819: high-affinity branched-chain amino acid ABC transporter, permease protein [K01997]
  BPC006_I0056: putative ABC transporter, substrate-binding protein [K01999]
  BPC006_I2845: putative periplasmic substrate-binding protein [K01999]
  BPC006_II1124: putative amino acid ABC transporter, periplasmic amino acid-binding protein [K01999]
  BPC006_II0333: ABC transporter, permease protein [K02053]
  BPC006_II2329: putative polyamine ABC transporter, permease protein [K02054]
  BPC006_II2330: putative polyamine ABC transporter, periplasmic polyamine-binding protein [K02055]
  BPC006_I3981: transcriptional activator FlhC [K02402]
  BPC006_I3291: FlhD family protein [K02403]
  BPC006_I3982: transcriptional activator FlhD [K02403]
  BPC006_I3836: preprotein translocase subunit SecY [K03076]
  BPC006_I1302: KDP operon transcriptional regulatory protein KdpE [K07667]
  BPC006_II0825: LasA protease precursor [K08642; EC 3.4.24.-]
  BPC006_I0926: cyclic nucleotide-binding protein [K10914]
  BPC006_II1237: autoinducer synthase BpsI [K13061; EC 2.3.1.184]
  BPC006_II1574: autoinducer synthetase [K13061; EC 2.3.1.184]
  BPC006_II1354: putative serine metalloprotease [K14645; EC 3.4.21.-]
  BPC006_II2671: serine metalloprotease [K14645; EC 3.4.21.-]
  BPC006_II1817: rhamnosyltransferase I, subunit A [K18100; EC 2.4.1.-]
  BPC006_II1501: outer membrane efflux protein OprB [K18139]
  BPC006_II1499: RND HAE1/HME family protein [K18307]
  BPC006_II1239: autoinducer-binding transcriptional regulator BpsR [K19666]
  BPC006_II0703: metallo-beta-lactamase family protein [K20257; EC 3.1.2.32]
  BPC006_II2085: thermolysin metallopeptidase [K20273]
  BPC006_II0803: metallopeptidase domain-containing protein [K20274]

The pathway described above: Quorum sensing - Burkholderia pseudomallei BPC006
KEGG pathway bpq02024
Class: Cellular Processes > Cellular community - prokaryotes

Quorum sensing (QS) is a regulatory system that allows bacteria to share information about cell density and adjust gene expression accordingly. All QS bacteria produce and release chemical signal molecules called autoinducers (AIs) that increase in concentration as a function of cell density. The most commonly studied AIs belong to one of the following three categories: acylated homoserine lactones, also referred to as AI-1, used by Gram-negative bacteria; peptide signals, used by Gram-positive bacteria; and AI-2, used by both Gram-negative and Gram-positive bacteria. QS can be divided into at least 4 steps: production of AIs by the bacterial cell; release of AIs, either actively or passively, into the surrounding environment; recognition of AIs by specific receptors; and leading to changes in gene regulation once they exceed a threshold concentration. The processes controlled by QS include virulence, competence, conjugation, antibiotic production, motility, sporulation, and biofilm formation.
